Lactobacillus paracasei subsp. paracasei Lpp46 (Tjmoutinho/Lactobacillus): D-Glutamine and D-glutamate metabolism
Organism: Lacticaseibacillus paracasei subsp. paracasei Lpp46
3 reactions and 3 genes.
The model file names no subsystems; reactions are grouped by the subsystem or pathway that their identifiers have in BiGG, VMH, KEGG or MetaCyc, so a group may be only a fragment of its pathway.

1. glutamate racemase (rxn00193_c), EC 5.1.1.3
   L-Glutamate ⇌ D-Glutamate  (cytosol)
   Genes: 1256222_._3_._peg_._32 or 1256222_._3_._peg_._262

2. UDP-N-acetylmuramoyl-L-alanine:D-glutamate ligase(ADP-forming) (rxn02008_c), EC 6.3.2.9
   ATP + D-Glutamate + UDP-N-acetylmuramoyl-L-alanine → ADP + Phosphate + H+ + UDP-N-acetylmuramoyl-L-alanyl-D-glutamate  (cytosol)
   Genes: 1256222_._3_._peg_._2344

3. UDP-N-acetylmuramate:L-alanine ligase (ADP-forming) (rxn02286_c), EC 6.3.2.8
   ATP + L-Alanine + UDP-MurNAc → ADP + Phosphate + H+ + UDP-N-acetylmuramoyl-L-alanine  (cytosol)

Genes: 1256222_._3_._peg_._2344, 1256222_._3_._peg_._32, 1256222_._3_._peg_._262